YL27 (AGStecher/OMM12-Resource): beta-alanine biosynthesis II
Organism: an organism or community that the file does not name
3 reactions.

1. Propanoate:CoA ligase (AMP-forming) (rxn00674_c0), EC 6.2.1.17
   ATP + CoA + Propionate => H+ + AMP + PPi + Propionyl-CoA  (cytosol)

2. ATP:propanoate adenylyltransferase (rxn00986_c0), EC 6.2.1.17
   ATP + Propionate => PPi + Propionyladenylate  (cytosol)

3. Propionyladenylate:CoA propionyltransferase (rxn00675_c0), EC 6.2.1.17
   CoA + Propionyladenylate => H+ + AMP + Propionyl-CoA  (cytosol)